One subsystem of SRR9220652.asm1 (Gibbons-Lab/2021_microbiome_course_data), a genome-scale metabolic model of an organism or community that the file does not name: 50 reactions and 21 genes.
The model file names no subsystems; reactions are grouped by the subsystem or pathway that their identifiers have in BiGG, VMH, KEGG or MetaCyc, so a group may be only a fragment of its pathway.

reaction | equation | compartment | EC | gene rule | PMID
Adenylate kinase (Inorganic triphosphate) | AMP + Inorganic triphosphate ⇌ ADP + Diphosphate | cytosol | 2.7.4.3 | k141_158_51 | -
Adenylate kinase (Inorganic triphosphate) | AMP + Inorganic triphosphate ⇌ ADP + Diphosphate | cytosol | - | k141_158_51 | -
ADPribose diphosphatase | ADPribose + H2O → AMP + Alpha-D-Ribose 5-phosphate + 2 H+ | cytosol | - | k141_178_11 | -
NCAIR synthetase and NCAIR mutase | 5-amino-1-(5-phospho-D-ribosyl)imidazole + ATP + Bicarbonate → 5-amino-1-(5-phospho-D-ribosyl)imidazole-4-carboxylate + ADP + H+ + Phosphate | cytosol | - | k141_40_73 and k141_40_74 | -
ATP pyridoxal 5'-phosphotransferase | ATP + Pyridoxamine → ADP + Pyridoxamine 5'-phosphate + H+ | cytosol | - | k141_61_137 | -
Carbamate kinase | ATP + CO2 + Ammonium → ADP + Carbamoyl phosphate + 2 H+ | cytosol | - | k141_78_35 | -
Aspartate carbamoyltransferase | L-Aspartate + Carbamoyl phosphate → N-Carbamoyl-L-aspartate + H+ + Phosphate | cytosol | - | k141_36_11 | -
DTTP cytidine 5'-phosphotransferase | Cytidine + DTTP ⇌ CMP + DTDP + H+ | cytosol | - | k141_110_18 | -
NAD kinase dTTP | DTTP + NAD+ ⇌ DTDP + NADP+ + H+ | cytosol | - | k141_176_39 | -
CMP deaminase | CMP + H2O + H+ → Ammonium + UMP | cytosol | 3.5.4.12 | k141_40_34 | -
CTP synthase  NH3 | ATP + Ammonium + UTP → ADP + CTP + 2 H+ + Phosphate | cytosol | 6.3.4.2 | k141_56_9 | -
Cytidine kinase (ATP) | ATP + Cytidine → ADP + CMP + H+ | cytosol | - | k141_110_18 | -
Cytidine kinase (GTP) | Cytidine + GTP → CMP + GDP + H+ | cytosol | - | k141_110_18 | -
Cytidylate kinase (dCMP,dGTP) | Cytidine + DGTP ⇌ CMP + DGDP + H+ | cytosol | - | k141_110_18 | -
DATP cytidine 5'-phosphotransferase | Cytidine + DATP → CMP + DADP + H+ | cytosol | - | k141_110_18 | -
Deoxyadenosine kinase | ATP + Deoxyadenosine → ADP + DAMP + H+ | cytosol | - | k141_122_25 | -
DATP uridine 5'-phosphotransferase | DATP + Uridine → DADP + UMP + H+ | cytosol | - | k141_110_18 | -
DCTP cytidine 5'-phosphotransferase | Cytidine + DCTP → CMP + DCDP + H+ | cytosol | - | k141_110_18 | -
ATP deoxyguanosine 5'-phosphotransferase | ATP + Deoxyguanosine → ADP + DGMP + H+ | cytosol | - | k141_122_25 | -
DGTP uridine 5'-phosphotransferase | DGTP + Uridine → DGDP + UMP + H+ | cytosol | - | k141_110_18 | -
Dihydoorotic acid dehydrogenase NAD | (S)-Dihydroorotate + NAD+ → H+ + NADH + Orotate | cytosol | - | k141_36_6 and k141_36_7 | -
Deoxyribokinase | ATP + Deoxyribose → 2-Deoxy-D-ribose 5-phosphate + ADP + H+ | cytosol | - | k141_178_31 | -
DTTP uridine 5'-phosphotransferase | DTTP + Uridine → DTDP + UMP + H+ | cytosol | - | k141_110_18 | -
DUTP cytidine 5'-phosphotransferase | Cytidine + DUTP → CMP + DUDP + H+ | cytosol | - | k141_110_18 | -
Deoxyuridine phosphorylase | Deoxyuridine + Phosphate ⇌ 2-Deoxy-D-ribose 1-phosphate + Uracil | cytosol | - | k141_21_14 or k141_21_23 | -
Purine-nucleoside phosphorylase (Deoxyadenosine) | Deoxyadenosine + Phosphate ⇌ 2-Deoxy-D-ribose 1-phosphate + Adenine | cytosol | - | k141_21_14 | -
Purine-nucleoside phosphorylase (Deoxyguanosine) | Deoxyguanosine + Phosphate ⇌ 2-Deoxy-D-ribose 1-phosphate + Guanine | cytosol | - | k141_21_14 | -
Purine-nucleoside phosphorylase (Deoxyinosine) | Deoxyinosine + Phosphate ⇌ 2-Deoxy-D-ribose 1-phosphate + Hypoxanthine | cytosol | - | k141_21_14 | -
Purine-nucleoside phosphorylase (Inosine) | Inosine + Phosphate ⇌ Hypoxanthine + Alpha-D-Ribose 1-phosphate | cytosol | - | k141_21_14 | -
Purine-nucleoside phosphorylase (Adenosine) | Adenosine + Phosphate ⇌ Adenine + Alpha-D-Ribose 1-phosphate | cytosol | - | k141_21_14 | -
Purine-nucleoside phosphorylase (Xanthosine) | Phosphate + Xanthosine ⇌ Alpha-D-Ribose 1-phosphate + Xanthine | cytosol | - | k141_21_14 | -
Pyrimidine-nucleoside phosphorylase (cytosine) | Cytidine + Phosphate ⇌ Cytosine + Alpha-D-Ribose 1-phosphate | cytosol | - | k141_21_23 | -
DUTP uridine 5'-phosphotransferase | DUTP + Uridine → DUDP + UMP + H+ | cytosol | - | k141_110_18 | -
Glutamyl-tRNA synthetase | ATP + L-Glutamate + TRNA (Glu) → AMP + L-Glutamyl-tRNA(Glu) + Diphosphate | cytosol | - | k141_74_6 | -
5-Methylcytosine aminohydrolase | 5-Methylcytosine + H2O + H+ → Ammonium + Thymine | cytosol | 3.5.4.1 | k141_68_44 | -
Nucleoside triphosphate pyrophosphorylase (ditp) | DITP(4-) + H2O → DIMP C10H12N4O7P + Diphosphate + H+ | cytosol | - | k141_95_12 | -
Nucleoside triphosphate pyrophosphorylase (xtp) | H2O + XTP → Diphosphate + Xanthosine 5'-phosphate + H+ | cytosol | - | k141_95_12 | -
Nucleoside triphosphate pyrophosphorylase (dgtp) | DGTP + H2O → DGMP + Diphosphate + H+ | cytosol | - | k141_95_12 | -
Nucleoside triphosphate pyrophosphorylase (gtp) | GTP + H2O → GMP + Diphosphate + H+ | cytosol | - | k141_95_12 | -
Nucleoside triphosphate pyrophosphorylase (utp) | H2O + UTP → Diphosphate + UMP + H+ | cytosol | - | k141_95_12 | -
Nucleoside triphosphate pyrophosphorylase (itp) | H2O + ITP → IMP + Diphosphate + H+ | cytosol | - | k141_95_12 | -
Purine-nucleoside phosphorylase (Guanosine) | Guanosine + Phosphate → Guanine + Alpha-D-Ribose 1-phosphate | cytosol | - | k141_21_14 | -
Pyrimidine-nucleoside phosphorylase (uracil) | Phosphate + Uridine → Alpha-D-Ribose 1-phosphate + Uracil | cytosol | - | k141_21_23 | -
UTP cytidine 5'-phosphotransferase | Cytidine + UTP → CMP + UDP + H+ | cytosol | - | k141_110_18 | -
DCTP uridine 5'-phosphotransferase | DCTP + Uridine → DCDP + UMP + H+ | cytosol | - | k141_110_18 | -
UTP uridine 5'-phosphotransferase | Uridine + UTP → UDP + UMP + H+ | cytosol | - | k141_110_18 | -
Uridine kinase (ATP:Uridine) | ATP + Uridine → ADP + UMP + H+ | cytosol | - | k141_110_18 | -
Uridine kinase (GTP:Uridine) | GTP + Uridine → GDP + UMP + H+ | cytosol | - | k141_110_18 | -
Uridine kinase (ITP:Uridine) | ITP + Uridine → IDP + UMP + H+ | cytosol | - | k141_110_18 | -
ITP cytidine 5'-phosphotransferase | Cytidine + ITP → CMP + IDP + H+ | cytosol | - | k141_61_78 | -

Genes: k141_158_51, k141_178_11, k141_40_73, k141_40_74, k141_36_11, k141_61_137, k141_78_35, k141_110_18, k141_40_34, k141_56_9, k141_122_25, k141_36_6, k141_36_7, k141_178_31, k141_21_14, k141_21_23, k141_74_6, k141_68_44, k141_176_39, k141_95_12, k141_61_78

Subsystem: Nucleotide Metabolism